A KEGG organism pathway
Organism: Streptococcus pneumoniae TIGR4 (virulent serotype 4) (Prokaryotes > Bacteria > Bacilli > Streptococcus)
Derived from the reference map by orthology, which does not show that the pathway is active here.

Reactions
* L-Leucine <=> 4-Methyl-2-oxopentanoate. L-Leucine + 2-Oxoglutarate <=> 4-Methyl-2-oxopentanoate + L-Glutamate (R01090, EC 2.6.1.42). Catalysed by branched-chain amino acid aminotransferase: ilvE (SP_0856).
* Enzyme N6-(dihydrolipoyl)lysine => Enzyme N6-(lipoyl)lysine. Enzyme N6-(dihydrolipoyl)lysine + NAD+ <=> Enzyme N6-(lipoyl)lysine + NADH + H+ (R07618, EC 1.8.1.4). Catalysed by dihydrolipoyl dehydrogenase: SP_1161.
* Acetyl-CoA + Acetoacetyl-CoA => (S)-3-Hydroxy-3-methylglutaryl-CoA. (S)-3-Hydroxy-3-methylglutaryl-CoA + CoA <=> Acetyl-CoA + H2O + Acetoacetyl-CoA (R01978, EC 2.3.3.10). Catalysed by hydroxymethylglutaryl-CoA synthase: mvaS (SP_1727).
* L-Valine <=> 3-Methyl-2-oxobutanoic acid. L-Valine + 2-Oxoglutarate <=> 3-Methyl-2-oxobutanoic acid + L-Glutamate (R01214, EC 2.6.1.42). Catalysed by branched-chain amino acid aminotransferase: ilvE.
* L-Isoleucine <=> (S)-3-Methyl-2-oxopentanoic acid. L-Isoleucine + 2-Oxoglutarate <=> (S)-3-Methyl-2-oxopentanoic acid + L-Glutamate (R02199, EC 2.6.1.42). Catalysed by branched-chain amino acid aminotransferase: ilvE.

The pathway described above: Valine, leucine and isoleucine degradation - Streptococcus pneumoniae TIGR4 (virulent serotype 4)
KEGG pathway spn00280
Class: Metabolism > Amino acid metabolism
